A KEGG organism pathway
Organism: Synechococcus sp. CC9902 (Prokaryotes > Bacteria > Cyanobacteriota > Synechococcus)
Genes are placed on KEGG's reference pathway by orthology. The organism may not use every step.

## Reactions
- Indole-3-acetaldehyde => Indole-3-acetate. Indole-3-acetaldehyde + NAD+ + H2O <=> Indole-3-acetate + NADH + H+ (R02678, EC 1.2.1.3). Catalysed by aldehyde dehydrogenase (NAD+): Syncc9902_1838.
- 2-Oxoadipate => Glutaryl-CoA. 2-Oxoadipate + CoA + NAD+ <=> Glutaryl-CoA + CO2 + NADH + H+ (R01933, EC 1.2.1.-). Catalysed by dihydrolipoyl dehydrogenase: Syncc9902_1530.
- 5-Hydroxyindoleacetaldehyde => 5-Hydroxyindoleacetate. 5-Hydroxyindoleacetaldehyde + NAD+ + H2O <=> 5-Hydroxyindoleacetate + H+ + NADH (R04903, EC 1.2.1.3). Catalysed by aldehyde dehydrogenase (NAD+): Syncc9902_1838.

This pathway is Tryptophan metabolism - Synechococcus sp. CC9902.
KEGG pathway sye00380
Class: Metabolism > Amino acid metabolism
